# Cardiolipin Biosynthesis CL(18:1(9Z)/18:0/18:4(6Z,9Z,12Z,15Z)/20:4(5Z,8Z,11Z,14Z)) (SMP0652604)

Organism: Rattus norvegicus
Category: Metabolite Pathway / Metabolic
Propagated by homology from SMP021448

## Description
Cardiolipin (CL) is an important component of the inner mitochondrial membrane where it constitutes about 20% of the total lipid composition. It is essential for the optimal function of numerous enzymes that are involved in mitochondrial energy metabolism (Wikipedia). Cardiolipin biosynthesis occurs mainly in the mitochondria, but there also exists an alternative synthesis route for CDP-diacylglycerol that takes place in the endoplasmic reticulum. This second route may supplement this pathway. All membrane-localized enzymes are coloured dark green in the image. First, dihydroxyacetone phosphate (or glycerone phosphate) from glycolysis is used by the cytosolic enzyme glycerol-3-phosphate dehydrogenase [NAD(+)] to synthesize sn-glycerol 3-phosphate. Second, the mitochondrial outer membrane enzyme glycerol-3-phosphate acyltransferase esterifies an acyl-group to the sn-1 position of sn-glycerol 3-phosphate to form 1-acyl-sn-glycerol 3-phosphate (lysophosphatidic acid or LPA). Third, the enzyme 1-acyl-sn-glycerol-3-phosphate acyltransferase converts LPA into phosphatidic acid (PA or 1,2-diacyl-sn-glycerol 3-phosphate) by esterifying an acyl-group to the sn-2 position of the glycerol backbone. PA is then transferred to the inner mitochondrial membrane to continue cardiolipin synthesis. Fourth, magnesium-dependent phosphatidate cytidylyltransferase catalyzes the conversion of PA into CDP-diacylglycerol. Fifth, CDP-diacylglycerol--glycerol-3-phosphate 3-phosphatidyltransferase synthesizes phosphatidylglycerophosphate (PGP). Sixth, phosphatidylglycerophosphatase and protein-tyrosine phosphatase dephosphorylates PGP to form phosphatidylglycerol (PG). Last, cardiolipin synthase catalyzes the synthesis of cardiolipin by transferring a phosphatidyl group from a second CDP-diacylglycerol to PG. It requires a divalent metal cation cofactor.

## References
PMID 15057822, PMID 22673903, PMID 15489334, PMID 15632090